Folate biosynthesis in Salmonella enterica subsp. enterica serovar Typhimurium str. LT2
Subsystem of Published model iRR1083, a genome-scale metabolic model of Salmonella enterica subsp. enterica serovar Typhimurium str. LT2. It holds 1 reaction and 1 gene.
The model file names no subsystems; reactions are grouped by the subsystem or pathway that their identifiers have in BiGG, VMH, KEGG or MetaCyc, so a group may be only a fragment of its pathway.

1. dihydroneopterin aldolase (DHNPA)
   2 Amino 4 hydroxy 6 D erythro 1 2 3 trihydroxypropyl 7 8 dihydropteridine → 2 Amino 4 hydroxy 6 hydroxymethyl 7 8 dihydropteridine + Glycolaldehyde  (cytosol)
   Genes: folB